Lysine biosynthesis in Liquorilactobacillus mali KCTC 3596 = DSM 20444
Subsystem of Lactobacillus mali KCTC 3596 = DSM 20444 (Tjmoutinho/Lactobacillus), a genome-scale metabolic model of Liquorilactobacillus mali KCTC 3596 = DSM 20444. It holds 7 reactions and 4 genes.
The model file names no subsystems; reactions are grouped by the subsystem or pathway that their identifiers have in BiGG, VMH, KEGG or MetaCyc, so a group may be only a fragment of its pathway.

- H2O + N-acetyl-LL-2,6-diaminopimelate ⇌ Acetate + LL-2,6-Diaminopimelate in the cytosol. N6-Acetyl-LL-2,6-diaminoheptanedioate amidohydrolase (EC 3.5.1.47), encoded by 1046596_._6_._peg_._521.
- LL-2,6-Diaminopimelate ⇌ meso-2,6-Diaminopimelate in the cytosol. LL-2,6-Diaminoheptanedioate 2-epimerase (EC 5.1.1.7), encoded by 1046596_._6_._peg_._2351.
- H+ + meso-2,6-Diaminopimelate ⇌ CO2 + L-Lysine in the cytosol. meso-2,6-diaminoheptanedioate carboxy-lyase (L-lysine-forming) (EC 4.1.1.20), encoded by 1046596_._6_._peg_._350.
- ATP + meso-2,6-Diaminopimelate + UDP-N-acetylmuramoyl-L-alanyl-D-glutamate → ADP + Phosphate + H+ + UDP-N-acetylmuramoyl-L-alanyl-D-gamma-glutamyl-meso-2-6-diaminopimelate in the cytosol. UDP-N-acetylmuramoyl-L-alanyl-D-glutamate:(L)-meso-2,6-diaminoheptanedioate gamma-ligase (ADP-forming) (EC 6.3.2.13), no gene assigned.
- ATP + Ala-Ala + UDP-N-acetylmuramoyl-L-alanyl-D-gamma-glutamyl-meso-2-6-diaminopimelate → ADP + Phosphate + H+ + UDP-N-acetylmuramoyl-L-alanyl-D-glutamyl-6-carboxy-L-lysyl-D-alanyl- D-alanine in the cytosol. UDP-N-acetylmuramoyl-L-alanyl-D-glutamyl-meso-2,6-diaminoheptanedioate:D-alanyl-D-alanine ligase(ADP-forming) (EC 6.3.2.10, 6.3.2.15), no gene assigned.
- L-2-Amino-6-oxopimelate → H2O + H+ + tetrahydrodipicolinate in the cytosol. rxn03012 (EC 3.5.99.-), no gene assigned.
- H2O + Acetyl-CoA + tetrahydrodipicolinate ⇌ CoA + L-2-Acetamido-6-oxopimelate in the cytosol. Acetyl-CoA:L-2,3,4,5-tetrahydrodipicolinate N2-acetyltransferase (EC 2.3.1.89), encoded by 1046596_._6_._peg_._520.